Reactions with no subsystem in Acinetobacter baumannii (strain ACICU) (part 3 of 6)
Subsystem of Path2Models BMID000000140255, a genome-scale metabolic model of Acinetobacter baumannii (strain ACICU). It holds 737 reactions and 586 genes.

236. RXN66-479
   phytenal: C20H38O + NAD(+) + H2O <=> phytenate: C20H37O2 + NADH(2-) + 2 H(+)  (intracellular)

237. MNXR23934_i, EC 1.3.1.9
   H(+) + NADH(2-) + a trans-octadec-2-enoyl-[acp] <=> a stearoyl-[acp] + NAD(+)  (intracellular)

238. MNXR63775_i, EC 3.1.2.14
   H2O + a stearoyl-[acp] <=> H(+) + stearate + holo-[acyl-carrier protein]  (intracellular)

239. MNXR64045_i, EC 2.3.1.41
   a cis-delta5-C24:1-[acp] + a malonyl-[acp] <=> a cis-delta7-3-oxo-C26:1-[acp] + CO(2) + holo-[acyl-carrier protein]  (intracellular)

240. MNXR64052_i, EC 1.1.1.100
   H(+) + a cis-delta7-3-oxo-C26:1-[acp] + NADPH <=> a cis-delta7-3-hydroxyC26:1-[acp] + NADP(+)  (intracellular)
   Genes: MetaCyc_GI27_554_MONOMER or MetaCyc_GI27_1430_MONOMER or MetaCyc_GI27_2291_MONOMER

241. RXN0-7020
   2-dehydro-L-idonate + NADP(+) <=> 2,5-didehydro-D-gluconate + NADPH + H(+)  (intracellular)
   Genes: MetaCyc_GI27_3713_MONOMER

242. 5-dehydro-D-gluconate:NADP+ 2-oxidoreductase (MNXR10005_i), EC 1.1.1.-, 1.1.1.215
   H(+) + NADPH + 2,5-didehydro-D-gluconate <=> NADP(+) + 5-dehydro-D-gluconate  (intracellular)
   Genes: MetaCyc_GI27_3713_MONOMER

243. MNXR20967_i, EC 1.3.1.10
   H(+) + a trans-Δ3-cis-Δ7-tetradecenoyl-[acp] + NADPH <=> a cis-Δ7-tetradecenoyl-[acp] + NADP(+)  (intracellular)

244. MNXR37316_i, EC 2.3.1.41
   a 3-oxo-cis-Δ9-hexadecenoyl-[acp] + CO(2) + holo-[acyl-carrier protein] <=> a cis-Δ7-tetradecenoyl-[acp] + a malonyl-[acp]  (intracellular)

245. MNXR64020_i, EC 2.3.1.41
   a cis-delta11-3-oxo-C30:1-[acp] + CO(2) + holo-[acyl-carrier protein] <=> a cis-delta9-C28:1-[acp] + a malonyl-[acp]  (intracellular)

246. MNXR64009_i, EC 2.3.1.41
   a cis-delta17-C36:1-[acp] + a malonyl-[acp] <=> a cis-delta19-3-oxo-C38:1-[acp] + CO(2) + holo-[acyl-carrier protein]  (intracellular)

247. MNXR64012_i, EC 1.1.1.100
   H(+) + a cis-delta19-3-oxo-C38:1-[acp] + NADPH <=> a cis-delta19-3-hydroxyC38:1-[acp] + NADP(+)  (intracellular)
   Genes: MetaCyc_GI27_554_MONOMER or MetaCyc_GI27_1430_MONOMER or MetaCyc_GI27_2291_MONOMER

248. MNXR20971_i, EC 1.3.1.10
   H(+) + a trans-Δ3-cis-Δ9-hexadecenoyl-[acp] + NADPH <=> NADP(+) + a palmitoleoyl-[acp]  (intracellular)

249. MNXR37888_i, EC 3.1.2.14
   H2O + a palmitoleoyl-[acp] <=> H(+) + holo-[acyl-carrier protein] + palmitoleate  (intracellular)

250. MNXR64084_i, EC 2.3.1.41
   a cis-delta15-C34:1-[acp] + a malonyl-[acp] <=> a cis-delta17-3-oxo-C36:1-[acp] + CO(2) + holo-[acyl-carrier protein]  (intracellular)

251. MNXR64086_i, EC 1.1.1.100
   H(+) + a cis-delta17-3-oxo-C36:1-[acp] + NADPH <=> a cis-delta17-3-hydroxyC36:1-[acp] + NADP(+)  (intracellular)
   Genes: MetaCyc_GI27_554_MONOMER or MetaCyc_GI27_1430_MONOMER or MetaCyc_GI27_2291_MONOMER

252. MNXR64075_i, EC 1.1.1.100
   H(+) + a cis,cis-delta11,23-3-oxo-C42:2-[acp] + NADPH <=> a cis,cis-delta11,23-3-hydroxyC42:2-[acp] + NADP(+)  (intracellular)
   Genes: MetaCyc_GI27_554_MONOMER or MetaCyc_GI27_1430_MONOMER or MetaCyc_GI27_2291_MONOMER

253. MNXR23874_i, EC 1.1.1.100
   H(+) + NADPH + a 3-oxo-dodecanoyl-[acp] <=> a (R)-3-hydroxydodecanoyl-[acp] + NADP(+)  (intracellular)
   Genes: MetaCyc_GI27_554_MONOMER or MetaCyc_GI27_1430_MONOMER or MetaCyc_GI27_2291_MONOMER

254. MNXR64058_i, EC 1.1.1.100
   H(+) + a cis,cis-delta5,17-3-oxo-C36:2-[acp] + NADPH <=> a cis,cis-delta5,17-3-hydroxyC36:2[acp] + NADP(+)  (intracellular)
   Genes: MetaCyc_GI27_554_MONOMER or MetaCyc_GI27_1430_MONOMER or MetaCyc_GI27_2291_MONOMER

255. MNXR64025_i, EC 1.1.1.100
   H(+) + a cis,cis-delta17,35-3-oxo-C54:2-[acp] + NADPH <=> a cis,cis-delta17,35-3-hydroxyC54:2-[acp] + NADP(+)  (intracellular)
   Genes: MetaCyc_GI27_554_MONOMER or MetaCyc_GI27_1430_MONOMER or MetaCyc_GI27_2291_MONOMER

256. MNXR23871_i, EC 1.1.1.100
   H(+) + NADPH + a 3-oxo-decanoyl-[acp] <=> NADP(+) + an (R)-3-hydroxydecanoyl-[acp]  (intracellular)
   Genes: MetaCyc_GI27_554_MONOMER or MetaCyc_GI27_1430_MONOMER or MetaCyc_GI27_2291_MONOMER

257. MNXR20342_i, EC 4.2.1.59
   H2O + a trans-Δ2-decenoyl-[acp] <=> an (R)-3-hydroxydecanoyl-[acp]  (intracellular)

258. MNXR32099_i, EC 1.3.1.54
   H(+) + NADPH + precorrin-6A <=> NADP(+) + precorrin-6B  (intracellular)

259. MNXR64037_i, EC 1.1.1.100
   H(+) + a cis,cis-delta9,21-3-oxo-C40:2-[acp] + NADPH <=> a cis,cis-delta9,21-3-hydroxyC40:2-[acp] + NADP(+)  (intracellular)
   Genes: MetaCyc_GI27_554_MONOMER or MetaCyc_GI27_1430_MONOMER or MetaCyc_GI27_2291_MONOMER

260. MNXR23868_i, EC 1.1.1.100
   H(+) + NADPH + a 3-oxo-octanoyl-[acp] <=> a (R)-3-hydroxyoctanoyl-[acp] + NADP(+)  (intracellular)
   Genes: MetaCyc_GI27_554_MONOMER or MetaCyc_GI27_1430_MONOMER or MetaCyc_GI27_2291_MONOMER

261. MNXR24442_i, EC 1.1.1.100
   NADPH + a 3-oxo-behenoyl-[acp] <=> NADP(+) + a (R)-3-hydroxybehenoyl-[acp]  (intracellular)
   Genes: MetaCyc_GI27_554_MONOMER or MetaCyc_GI27_1430_MONOMER or MetaCyc_GI27_2291_MONOMER

262. MNXR64011_i, EC 1.1.1.100
   H(+) + a cis,cis-delta13,31-3-oxo-C50:2-[acp] + NADPH <=> a cis,cis-delta13,31-3-hydroxy C50:2-[acp] + NADP(+)  (intracellular)
   Genes: MetaCyc_GI27_554_MONOMER or MetaCyc_GI27_1430_MONOMER or MetaCyc_GI27_2291_MONOMER

263. MNXR24130_i, EC 1.1.1.100
   H(+) + a 3-oxo-cis-Δ5-dodecenoyl-[acp] + NADPH <=> a 3R-hydroxy cis Δ5-dodecenoyl-[acp] + NADP(+)  (intracellular)
   Genes: MetaCyc_GI27_554_MONOMER or MetaCyc_GI27_1430_MONOMER or MetaCyc_GI27_2291_MONOMER

264. MNXR24131_i, EC 4.2.1.59
   a trans-Δ3-cis-Δ5-dodecenoyl-[acp] + H2O <=> a 3R-hydroxy cis Δ5-dodecenoyl-[acp]  (intracellular)

265. MNXR23878_i, EC 1.1.1.100
   H(+) + NADPH + a 3-oxo-myristoyl-[acp] <=> NADP(+) + an (3R)-3-hydroxymyristoyl-[acp]  (intracellular)
   Genes: MetaCyc_GI27_554_MONOMER or MetaCyc_GI27_1430_MONOMER or MetaCyc_GI27_2291_MONOMER

266. MNXR38093_i, EC 2.3.1.191
   H(+) + UDP-2,3-bis(3-hydroxytetradecanoyl)-D-glucosamine(2-) + holo-[acyl-carrier protein] <=> UDP-3-O-[(3R)-3-hydroxytetradecanoyl]-D-glucosamine(1-) + an (3R)-3-hydroxymyristoyl-[acp]  (intracellular)
   Genes: MetaCyc_GI27_2128_MONOMER

267. MNXR23879_i, EC 4.2.1.59
   H2O + a trans tetradec-2-enoyl-[acp] <=> an (3R)-3-hydroxymyristoyl-[acp]  (intracellular)
   Genes: MetaCyc_GI27_2127_MONOMER

268. MNXR38095_i, EC 2.3.1.129
   UDP-N-acetyl-alpha-D-glucosamine(2-) + an (3R)-3-hydroxymyristoyl-[acp] <=> UDP-3-O-[(3R)-3-hydroxytetradecanoyl]-N-acetyl-alpha-D-glucosamine + holo-[acyl-carrier protein]  (intracellular)
   Genes: MetaCyc_GI27_2126_MONOMER

269. MNXR37413_i, EC 2.3.1.41
   a 3-oxo-pimelyl-[acp] methyl ester + CO(2) + holo-[acyl-carrier protein] <=> a glutaryl-[acp] methyl ester + a malonyl-[acp]  (intracellular)

270. MNXR21508_i, EC 1.3.1.10
   H(+) + an enoylglutaryl-[acp] methyl ester + NADPH <=> a glutaryl-[acp] methyl ester + NADP(+)  (intracellular)

271. MNXR1262_i
   H(+) + cobalt-precorrin-6A + NADPH <=> cobalt-precorrin-6B + NADP(+)  (intracellular)

272. MNXR17541_i, EC 2.1.1.-
   H(+) + S-adenosyl-L-homocysteine + cobalt-precorrin-7 <=> S-adenosyl-L-methionine + cobalt-precorrin-6B  (intracellular)

273. MNXR4115_i, EC 2.1.1.130
   H(+) + precorrin-3A(7-) + S-adenosyl-L-homocysteine <=> S-adenosyl-L-methionine + precorrin-2(7-)  (intracellular)
   Genes: MetaCyc_GI27_3030_MONOMER

274. MNXR63613_i, EC 4.99.1.3
   4 H(+) + cobalt-precorrin-2 <=> precorrin-2(7-) + Co(2+)  (intracellular)

275. MNXR9219_i, EC 2.1.1.196
   2 H(+) + S-adenosyl-L-methionine + cobalt-precorrin-7 <=> CO(2) + S-adenosyl-L-homocysteine + cobalt-precorrin-8x  (intracellular)

276. MNXR37818_i
   cobalt-precorrin-8x <=> cobyrinate  (intracellular)

277. MNXR9218_i, EC 2.1.1.195
   2 H(+) + S-adenosyl-L-homocysteine + cobalt-precorrin-6A <=> S-adenosyl-L-methionine + cobalt-precorrin-5B  (intracellular)

278. MNXR9226_i, EC 3.7.1.12
   H2O + cobalt-precorrin-5A <=> H(+) + cobalt-precorrin-5B + acetaldehyde  (intracellular)

279. MNXR1047_i, EC 1.11.1.6
   2 H2O + acetaldehyde <=> hydrogen peroxide + ethanol  (intracellular)
   Genes: MetaCyc_GI27_439_MONOMER or MetaCyc_GI27_1393_MONOMER or MetaCyc_GI27_1463_MONOMER or MetaCyc_GI27_1972_MONOMER or MetaCyc_GI27_3656_MONOMER

280. MNXR23435_i, EC 3.1.3.1
   ethanol + phosphate <=> ethyl phosphate(2-) + H2O  (intracellular)

281. MNXR24604_i
   2 acetaldehyde <=> acetoin  (intracellular)
   Genes: MetaCyc_GI27_2703_MONOMER

282. MNXR24125_i
   H(+) + pyruvate + acetaldehyde <=> acetoin + CO(2)  (intracellular)
   Genes: MetaCyc_GI27_2703_MONOMER

283. MNXR11510_i, EC 6.3.4.6
   2 H(+) + urea-1-carboxylate + ADP + phosphate <=> urea + CO(2) + H2O + ATP  (intracellular)
   Genes: MetaCyc_GI27_1320_MONOMER

284. MNXR63794_i, EC 2.3.1.41
   H(+) + an octanoyl-[acp] + malonyl-CoA <=> CoA + CO(2) + a 3-oxo-decanoyl-[acp]  (intracellular)
   Genes: MetaCyc_GI27_114_MONOMER or MetaCyc_GI27_846_MONOMER

285. MNXR37882_i, EC 2.3.1.41
   CO(2) + a 3-oxo-decanoyl-[acp] + holo-[acyl-carrier protein] <=> an octanoyl-[acp] + a malonyl-[acp]  (intracellular)

286. MNXR36778_i, EC 2.3.1.179
   a 3-oxo-cis-vaccenoyl-[acp] + CO(2) + holo-[acyl-carrier protein] <=> a palmitoleoyl-[acp] + a malonyl-[acp]  (intracellular)
   Genes: MetaCyc_GI27_552_MONOMER

287. MNXR64023_i, EC 2.3.1.179
   a cis,cis-delta7,19-C38:2-[acp] + a malonyl-[acp] <=> a cis,cis-delta9,21-3-oxo-C40:2-[acp] + CO(2) + holo-[acyl-carrier protein]  (intracellular)
   Genes: MetaCyc_GI27_552_MONOMER

288. MNXR64033_i, EC 2.3.1.41
   a cis-delta7-C26:1-[acp] + a malonyl-[acp] <=> a cis-delta9-3-oxo-C28:1-[acp] + CO(2) + holo-[acyl-carrier protein]  (intracellular)

289. MNXR64035_i, EC 1.1.1.100
   H(+) + a cis-delta9-3-oxo-C28:1-[acp] + NADPH <=> a cis-delta9-3-hydroxyC28:1-[acp] + NADP(+)  (intracellular)
   Genes: MetaCyc_GI27_554_MONOMER or MetaCyc_GI27_1430_MONOMER or MetaCyc_GI27_2291_MONOMER

290. MNXR64073_i, EC 1.1.1.100
   H(+) + a cis,cis-delta9,27-3-oxo-C46:2-[acp] + NADPH <=> a cis,cis-delta9,27-3-hydroxyC46:2-[acp] + NADP(+)  (intracellular)
   Genes: MetaCyc_GI27_554_MONOMER or MetaCyc_GI27_1430_MONOMER or MetaCyc_GI27_2291_MONOMER

291. MNXR64065_i, EC 1.1.1.100
   H(+) + a cis,cis-delta15,27-3-oxo-C46:2-[acp] + NADPH <=> a cis,cis-delta15,27-3-hydroxyC46:2-[acp] + NADP(+)  (intracellular)
   Genes: MetaCyc_GI27_554_MONOMER or MetaCyc_GI27_1430_MONOMER or MetaCyc_GI27_2291_MONOMER

292. MNXR64059_i, EC 1.1.1.100
   H(+) + a cis,cis-delta19,37-3-oxo-C56:2-[acp] + NADPH <=> a cis,cis-delta19,37-3-hydroxy-C56:2-[acp] + NADP(+)  (intracellular)
   Genes: MetaCyc_GI27_554_MONOMER or MetaCyc_GI27_1430_MONOMER or MetaCyc_GI27_2291_MONOMER

293. MNXR23888_i, EC 1.1.1.100
   H(+) + a 3-oxo-petroslinoyl-[acp] + NADPH <=> a (R)-3-hydroxypetroselinoyl-[acp] + NADP(+)  (intracellular)
   Genes: MetaCyc_GI27_554_MONOMER or MetaCyc_GI27_1430_MONOMER or MetaCyc_GI27_2291_MONOMER

294. MNXR21506_i, EC 1.1.1.100
   H(+) + a 3-oxo-glutaryl-[acp] methyl ester + NADPH <=> a 3R-hydroxyglutaryl-[acp] methyl ester + NADP(+)  (intracellular)
   Genes: MetaCyc_GI27_554_MONOMER or MetaCyc_GI27_1430_MONOMER or MetaCyc_GI27_2291_MONOMER

295. MNXR21507_i, EC 4.2.1.59
   a 3R-hydroxyglutaryl-[acp] methyl ester <=> an enoylglutaryl-[acp] methyl ester + H2O  (intracellular)

296. MNXR64079_i, EC 1.1.1.100
   H(+) + a cis,cis-delta17,29-3-oxo-C48:2-[acp] + NADPH <=> a cis,cis-delta17,29-3-hydroxyC48:2-[acp] + NADP(+)  (intracellular)
   Genes: MetaCyc_GI27_554_MONOMER or MetaCyc_GI27_1430_MONOMER or MetaCyc_GI27_2291_MONOMER

297. MNXR64021_i, EC 1.1.1.100
   H(+) + a cis-delta11-3-oxo-C30:1-[acp] + NADPH <=> a cis-delta11-3-hydroxyC30:1-[acp] + NADP(+)  (intracellular)
   Genes: MetaCyc_GI27_554_MONOMER or MetaCyc_GI27_1430_MONOMER or MetaCyc_GI27_2291_MONOMER

298. MNXR62701_i
   H(+) + NADPH + selenodiglutathione(2-) <=> H(+) + NADP(+) + glutathione + glutathioselenol(1-)  (intracellular)

299. MNXR62674_i, EC 1.8.4.9
   3 H(+) + selenous acid + AMP + glutathione disulfide(2-) <=> 2 H(+) + adenosine 5'-phosphoselenate + 2 glutathione  (intracellular)

300. MNXR23659_i, EC 2.3.2.2
   hypoglycin A + glutathione <=> hypoglycin B + L-cysteinylglycine  (intracellular)
   Genes: MetaCyc_GI27_894_MONOMER

301. MNXR64043_i, EC 1.1.1.100
   H(+) + a cis-delta21-3-oxo-C40:1-[acp] + NADPH <=> a cis-delta21-3-hydroxyC40:1-[acp] + NADP(+)  (intracellular)
   Genes: MetaCyc_GI27_554_MONOMER or MetaCyc_GI27_1430_MONOMER or MetaCyc_GI27_2291_MONOMER

302. MNXR64031_i, EC 1.1.1.100
   H(+) + a cis,cis-delta13,25-3-oxo-C44:2-[acp] + NADPH <=> a cis,cis-delta13,25-3-hydroxyC44:2-[acp] + NADP(+)  (intracellular)
   Genes: MetaCyc_GI27_554_MONOMER or MetaCyc_GI27_1430_MONOMER or MetaCyc_GI27_2291_MONOMER

303. MNXR23892_i, EC 1.1.1.100
   H(+) + a 3-oxo-cis-vaccenoyl-[acp] + NADPH <=> a (R)-3-hydroxy-cis-vaccenoyl-[acp] + NADP(+)  (intracellular)
   Genes: MetaCyc_GI27_554_MONOMER or MetaCyc_GI27_1430_MONOMER or MetaCyc_GI27_2291_MONOMER

304. MNXR23893_i, EC 4.2.1.59
   a (R)-3-hydroxy-cis-vaccenoyl-[acp] <=> a cis-vaccen-2-enoyl-[acp] + H2O  (intracellular)

305. MNXR20965_i, EC 1.1.1.100
   H(+) + a 3-oxo-cis-Δ7-tetradecenoyl-[acp] + NADPH <=> a 3R-hydroxy cis Δ7-tetradecenoyl-[acp] + NADP(+)  (intracellular)
   Genes: MetaCyc_GI27_554_MONOMER or MetaCyc_GI27_1430_MONOMER or MetaCyc_GI27_2291_MONOMER

306. MNXR20966_i, EC 4.2.1.59
   a 3R-hydroxy cis Δ7-tetradecenoyl-[acp] <=> a trans-Δ3-cis-Δ7-tetradecenoyl-[acp] + H2O  (intracellular)

307. MNXR64091_i, EC 1.1.1.100
   H(+) + a cis,cis-delta19,31-3-oxo-C50:2-[acp] + NADPH <=> a cis,cis-delta19,31-3-hydroxyC50:2-[acp] + NADP(+)  (intracellular)
   Genes: MetaCyc_GI27_554_MONOMER or MetaCyc_GI27_1430_MONOMER or MetaCyc_GI27_2291_MONOMER

308. MNXR21512_i, EC 1.3.1.10
   H(+) + an enoylpimelyl-[acp] methyl ester + NADPH <=> a pimelyl-[acp] methyl ester + NADP(+)  (intracellular)

309. MNXR21513_i, EC 3.1.1.85
   H(+) + a pimelyl-[acp] + methanol <=> a pimelyl-[acp] methyl ester + H2O  (intracellular)

310. MNXR64085_i, EC 1.1.1.100
   H(+) + a cis,cis-delta11,29-3-oxo-C48:2-[acp] + NADPH <=> a cis,cis-delta11,29-3-hydroxy C48:2-[acp] + NADP(+)  (intracellular)
   Genes: MetaCyc_GI27_554_MONOMER or MetaCyc_GI27_1430_MONOMER or MetaCyc_GI27_2291_MONOMER

311. MNXR64074_i, EC 1.1.1.100
   H(+) + a cis,cis-delta21,39-3-oxo-C58:2-[acp] + NADPH <=> a cis,cis-delta21,39-3-hydroxyC58:2-[acp] + NADP(+)  (intracellular)
   Genes: MetaCyc_GI27_554_MONOMER or MetaCyc_GI27_1430_MONOMER or MetaCyc_GI27_2291_MONOMER

312. MNXR64040_i, EC 1.1.1.100
   H(+) + a cis,cis-delta7,19-3-oxo-C38:2-[acp] + NADPH <=> a cis,cis-delta7,19-3-hydroxyC38:2-[acp] + NADP(+)  (intracellular)
   Genes: MetaCyc_GI27_554_MONOMER or MetaCyc_GI27_1430_MONOMER or MetaCyc_GI27_2291_MONOMER

313. MNXR21510_i, EC 1.1.1.100
   H(+) + a 3-oxo-pimelyl-[acp] methyl ester + NADPH <=> a 3R-hydroxypimelyl-[acp] methyl ester + NADP(+)  (intracellular)
   Genes: MetaCyc_GI27_554_MONOMER or MetaCyc_GI27_1430_MONOMER or MetaCyc_GI27_2291_MONOMER

314. MNXR21511_i, EC 4.2.1.59
   a 3R-hydroxypimelyl-[acp] methyl ester <=> an enoylpimelyl-[acp] methyl ester + H2O  (intracellular)

315. MNXR63197_i
   H(+) + 3-oxo-3-phenylpropionyl-CoA + NADPH <=> 3-hydroxy-3-phenylpropionyl-CoA + NADP(+)  (intracellular)

316. MNXR22491_i
   H2O + (E)-cinnamoyl-CoA(4-) <=> 3-hydroxy-3-phenylpropionyl-CoA  (intracellular)

317. MNXR62092_i
   H(+) + NADH(2-) + 3-oxo-3-phenylpropionyl-CoA <=> 3-hydroxy-3-phenylpropionyl-CoA + NAD(+)  (intracellular)

318. MNXR22320_i, EC 1.1.1.35
   H(+) + NADH(2-) + 3,24-dioxocholest-4-en-26-oyl-CoA <=> NAD(+) + 24-hydroxy-3-oxocholest-4-en-26-oyl-CoA  (intracellular)
   Genes: MetaCyc_GI27_1293_MONOMER or MetaCyc_GI27_1380_MONOMER or MetaCyc_GI27_1429_MONOMER or MetaCyc_GI27_3155_MONOMER

319. MNXR23091_i, EC 1.2.1.-
   2 H2O + L-1-piperideine-6-carboxylate + NAD(+) <=> H(+) + NADH(2-) + L-2-aminoadipate  (intracellular)
   Genes: MetaCyc_GI27_838_MONOMER

320. MNXR20704_i, EC 1.2.1.3
   H2O + octanal + NAD(+) <=> 2 H(+) + NADH(2-) + octanoate  (intracellular)
   Genes: MetaCyc_GI27_1372_MONOMER

321. MNXR22324_i, EC 1.1.1.35
   H(+) + NADH(2-) + 3,22-dioxochol-4-en-24-oyl-CoA <=> NAD(+) + 22-hydroxy-3-oxochol-4-en-24-oyl-CoA  (intracellular)
   Genes: MetaCyc_GI27_1293_MONOMER or MetaCyc_GI27_1380_MONOMER or MetaCyc_GI27_1429_MONOMER or MetaCyc_GI27_3155_MONOMER

322. MNXR62429_i, EC 1.1.1.35
   H(+) + NADH(2-) + acetoacetyl-CoA <=> (S)-3-hydroxybutanoyl-CoA(4-) + NAD(+)  (intracellular)
   Genes: MetaCyc_GI27_1293_MONOMER or MetaCyc_GI27_1380_MONOMER or MetaCyc_GI27_1429_MONOMER or MetaCyc_GI27_3155_MONOMER

323. MNXR22345_i, EC 1.1.1.35
   H(+) + NADH(2-) + 3-[(3aS,4S,5R,7aS)-5-hydroxy-7a-methyl-1-oxo-octahydro-1H-inden-4-yl]-3-oxopropanoyl-CoA <=> NAD(+) + 3-[(3aS,4S,5R,7aS)-5-hydroxy-7a-methyl-1-oxo-octahydro-1H-inden-4-yl]-3-hydroxypropanoyl-CoA  (intracellular)
   Genes: MetaCyc_GI27_1293_MONOMER or MetaCyc_GI27_1380_MONOMER or MetaCyc_GI27_1429_MONOMER or MetaCyc_GI27_3155_MONOMER

324. MNXR22344_i, EC 4.2.1.-
   H2O + (2E)-3-[(3aS,4S,5R,7aS)-5-hydroxy-7a-methyl-1-oxo-octahydro-1H-inden-4-yl]prop-2-enoyl-CoA <=> 3-[(3aS,4S,5R,7aS)-5-hydroxy-7a-methyl-1-oxo-octahydro-1H-inden-4-yl]-3-hydroxypropanoyl-CoA  (intracellular)

325. MNXR21331_i, EC 1.1.1.35
   H(+) + NADH(2-) + 4-hydroxybenzoyl-acetyl-CoA <=> 3-(4-hydroxyphenyl)-3-hydroxy-propionyl-CoA + NAD(+)  (intracellular)
   Genes: MetaCyc_GI27_1293_MONOMER or MetaCyc_GI27_1380_MONOMER or MetaCyc_GI27_1429_MONOMER or MetaCyc_GI27_3155_MONOMER

326. MNXR21330_i, EC 4.2.1.17
   H2O + 4-coumaroyl-CoA <=> 3-(4-hydroxyphenyl)-3-hydroxy-propionyl-CoA  (intracellular)
   Genes: MetaCyc_GI27_139_MONOMER or MetaCyc_GI27_599_MONOMER or MetaCyc_GI27_936_MONOMER or MetaCyc_GI27_1372_MONOMER or MetaCyc_GI27_1378_MONOMER or MetaCyc_GI27_1379_MONOMER or MetaCyc_GI27_1423_MONOMER or MetaCyc_GI27_1431_MONOMER or MetaCyc_GI27_1446_MONOMER or MetaCyc_GI27_1653_MONOMER or MetaCyc_GI27_2870_MONOMER or MetaCyc_GI27_3265_MONOMER

327. MNXR61625_i
   CoA + 2-oxoglutarate + NAD(+) <=> NADH(2-) + CO(2) + succinyl-CoA  (intracellular)
   Genes: MetaCyc_GI27_3007_MONOMER

328. MNXR63343_i, EC 2.3.1.109
   H(+) + N(2)-succinyl-L-ornithinate(1-) + CoA <=> L-ornithinium(1+) + succinyl-CoA  (intracellular)
   Genes: MetaCyc_GI27_1171_MONOMER or MetaCyc_GI27_3400_MONOMER

329. MNXR64196_i, EC 2.3.1.117
   H2O + (S)-2,3,4,5-tetrahydrodipicolinate(2-) + succinyl-CoA <=> CoA + L-2-succinylamino-6-oxoheptanedioate(3-)  (intracellular)
   Genes: MetaCyc_GI27_2862_MONOMER

330. MNXR61879_i, EC 2.3.1.109
   H(+) + CoA + N(2)-(3-carboxylatopropionyl)-L-arginine(1-) <=> L-argininium(1+) + succinyl-CoA  (intracellular)
   Genes: MetaCyc_GI27_1171_MONOMER or MetaCyc_GI27_3400_MONOMER

331. MNXR61630_i, EC 2.8.3.5
   3-oxo monocarboxylic acid + succinyl-CoA <=> 3-oxo-fatty acyl-CoA(4-) + succinate(2-)  (intracellular)
   Genes: MetaCyc_GI27_1434_MONOMER or MetaCyc_GI27_1435_MONOMER or MetaCyc_GI27_1807_MONOMER or MetaCyc_GI27_1808_MONOMER or MetaCyc_GI27_1997_MONOMER or MetaCyc_GI27_1998_MONOMER or MetaCyc_GI27_2039_MONOMER or MetaCyc_GI27_2040_MONOMER or MetaCyc_GI27_2041_MONOMER

332. MNXR61995_i, EC 2.3.1.16
   CoA + 3-oxo-fatty acyl-CoA(4-) <=> acetyl-CoA(4-) + a 2,3,4-saturated fatty acyl CoA  (intracellular)
   Genes: MetaCyc_GI27_337_MONOMER or MetaCyc_GI27_1999_MONOMER or MetaCyc_GI27_2038_MONOMER

333. MNXR61857_i, EC 1.3.8.-
   an oxidized electron-transfer flavoprotein + a 2,3,4-saturated fatty acyl CoA <=> a reduced electron-transfer flavoprotein + a trans-2-enoyl-CoA  (intracellular)
   Genes: MetaCyc_GI27_137_MONOMER or MetaCyc_GI27_145_MONOMER or MetaCyc_GI27_421_MONOMER or MetaCyc_GI27_422_MONOMER or MetaCyc_GI27_692_MONOMER or MetaCyc_GI27_1420_MONOMER or MetaCyc_GI27_1432_MONOMER or MetaCyc_GI27_1440_MONOMER or MetaCyc_GI27_1448_MONOMER or MetaCyc_GI27_1512_MONOMER or MetaCyc_GI27_1564_MONOMER or MetaCyc_GI27_1565_MONOMER or MetaCyc_GI27_1705_MONOMER or MetaCyc_GI27_1706_MONOMER or MetaCyc_GI27_1982_MONOMER or MetaCyc_GI27_1983_MONOMER or MetaCyc_GI27_2013_MONOMER or MetaCyc_GI27_2021_MONOMER or MetaCyc_GI27_2386_MONOMER or MetaCyc_GI27_2473_MONOMER or MetaCyc_GI27_2519_MONOMER or MetaCyc_GI27_2576_MONOMER or MetaCyc_GI27_3187_MONOMER or MetaCyc_GI27_3188_MONOMER or MetaCyc_GI27_3268_MONOMER or MetaCyc_GI27_3273_MONOMER or MetaCyc_GI27_3319_MONOMER or MetaCyc_GI27_3379_MONOMER

334. MNXR36760_i, EC 1.3.8.5
   an oxidized electron-transfer flavoprotein + 2-methylbutanoyl-CoA <=> a reduced electron-transfer flavoprotein + 2-methylbut-2-enoyl-CoA  (intracellular)

335. MNXR20180_i, EC 1.3.8.1
   crotonoyl-CoA(4-) + a reduced electron-transfer flavoprotein <=> an oxidized electron-transfer flavoprotein + butanoyl-CoA  (intracellular)

336. MNXR63112_i, EC 1.3.8.7
   an oxidized electron-transfer flavoprotein + decanoyl-CoA <=> a reduced electron-transfer flavoprotein + trans-dec-2-enoyl-CoA  (intracellular)
   Genes: MetaCyc_GI27_137_MONOMER or MetaCyc_GI27_145_MONOMER or MetaCyc_GI27_421_MONOMER or MetaCyc_GI27_422_MONOMER or MetaCyc_GI27_692_MONOMER or MetaCyc_GI27_1420_MONOMER or MetaCyc_GI27_1432_MONOMER or MetaCyc_GI27_1440_MONOMER or MetaCyc_GI27_1448_MONOMER or MetaCyc_GI27_1512_MONOMER or MetaCyc_GI27_1564_MONOMER or MetaCyc_GI27_1565_MONOMER or MetaCyc_GI27_1705_MONOMER or MetaCyc_GI27_1706_MONOMER or MetaCyc_GI27_1982_MONOMER or MetaCyc_GI27_1983_MONOMER or MetaCyc_GI27_2013_MONOMER or MetaCyc_GI27_2021_MONOMER or MetaCyc_GI27_2386_MONOMER or MetaCyc_GI27_2473_MONOMER or MetaCyc_GI27_2519_MONOMER or MetaCyc_GI27_2576_MONOMER or MetaCyc_GI27_3187_MONOMER or MetaCyc_GI27_3188_MONOMER or MetaCyc_GI27_3268_MONOMER or MetaCyc_GI27_3273_MONOMER or MetaCyc_GI27_3319_MONOMER or MetaCyc_GI27_3379_MONOMER

337. MNXR62459_i, EC 1.3.8.7
   an oxidized electron-transfer flavoprotein + a medium-chain 2,3,4-saturated fatty acyl CoA <=> a reduced electron-transfer flavoprotein + a medium-chain trans-2,3-dehydroacyl-CoA  (intracellular)
   Genes: MetaCyc_GI27_137_MONOMER or MetaCyc_GI27_145_MONOMER or MetaCyc_GI27_421_MONOMER or MetaCyc_GI27_422_MONOMER or MetaCyc_GI27_692_MONOMER or MetaCyc_GI27_1420_MONOMER or MetaCyc_GI27_1432_MONOMER or MetaCyc_GI27_1440_MONOMER or MetaCyc_GI27_1448_MONOMER or MetaCyc_GI27_1512_MONOMER or MetaCyc_GI27_1564_MONOMER or MetaCyc_GI27_1565_MONOMER or MetaCyc_GI27_1705_MONOMER or MetaCyc_GI27_1706_MONOMER or MetaCyc_GI27_1982_MONOMER or MetaCyc_GI27_1983_MONOMER or MetaCyc_GI27_2013_MONOMER or MetaCyc_GI27_2021_MONOMER or MetaCyc_GI27_2386_MONOMER or MetaCyc_GI27_2473_MONOMER or MetaCyc_GI27_2519_MONOMER or MetaCyc_GI27_2576_MONOMER or MetaCyc_GI27_3187_MONOMER or MetaCyc_GI27_3188_MONOMER or MetaCyc_GI27_3268_MONOMER or MetaCyc_GI27_3273_MONOMER or MetaCyc_GI27_3319_MONOMER or MetaCyc_GI27_3379_MONOMER

338. MNXR62627_i, EC 2.3.1.16
   CoA + 3-oxohexanoyl-CoA <=> acetyl-CoA(4-) + butanoyl-CoA  (intracellular)
   Genes: MetaCyc_GI27_337_MONOMER

339. MNXR61978_i, EC 2.3.1.48
   acetyl-CoA(4-) + MNXM94345_i <=> an acetylated histone + CoA  (intracellular)
   Genes: MetaCyc_GI27_624_MONOMER or MetaCyc_GI27_1198_MONOMER or MetaCyc_GI27_1355_MONOMER or MetaCyc_GI27_1666_MONOMER or MetaCyc_GI27_1910_MONOMER or MetaCyc_GI27_2080_MONOMER or MetaCyc_GI27_2354_MONOMER or MetaCyc_GI27_2437_MONOMER or MetaCyc_GI27_3158_MONOMER

340. MNXR21332_i, EC 2.3.1.16
   CoA + 4-hydroxybenzoyl-acetyl-CoA <=> acetyl-CoA(4-) + 4-hydroxybenzoyl-CoA(4-)  (intracellular)
   Genes: MetaCyc_GI27_337_MONOMER or MetaCyc_GI27_1999_MONOMER or MetaCyc_GI27_2038_MONOMER

341. MNXR63113_i, EC 2.3.1.16
   CoA + 3-oxodecanoyl-CoA <=> acetyl-CoA(4-) + octanoyl-CoA(4-)  (intracellular)
   Genes: MetaCyc_GI27_337_MONOMER or MetaCyc_GI27_1999_MONOMER or MetaCyc_GI27_2038_MONOMER

342. MNXR22325_i, EC 2.3.1.16
   CoA + 3,22-dioxochol-4-en-24-oyl-CoA <=> acetyl-CoA(4-) + 3-oxo-23,24-bisnorchol-4-en-22-oyl-CoA  (intracellular)
   Genes: MetaCyc_GI27_337_MONOMER or MetaCyc_GI27_1999_MONOMER or MetaCyc_GI27_2038_MONOMER

343. MNXR63213_i, EC 2.3.1.174
   CoA + 3-oxoadipyl-CoA(5-) <=> acetyl-CoA(4-) + succinyl-CoA  (intracellular)
   Genes: MetaCyc_GI27_1999_MONOMER or MetaCyc_GI27_2038_MONOMER

344. MNXR64155_i, EC 2.8.3.5
   acetoacetate + succinyl-CoA <=> succinate(2-) + acetoacetyl-CoA  (intracellular)
   Genes: MetaCyc_GI27_1434_MONOMER or MetaCyc_GI27_1435_MONOMER or MetaCyc_GI27_1807_MONOMER or MetaCyc_GI27_1808_MONOMER or MetaCyc_GI27_1997_MONOMER or MetaCyc_GI27_1998_MONOMER or MetaCyc_GI27_2039_MONOMER or MetaCyc_GI27_2040_MONOMER or MetaCyc_GI27_2041_MONOMER

345. MNXR61851_i, EC 2.3.1.9
   CoA + acetoacetyl-CoA <=> 2 acetyl-CoA(4-)  (intracellular)
   Genes: MetaCyc_GI27_1381_MONOMER or MetaCyc_GI27_1428_MONOMER or MetaCyc_GI27_1805_MONOMER or MetaCyc_GI27_2292_MONOMER or MetaCyc_GI27_3145_MONOMER or MetaCyc_GI27_3154_MONOMER

346. MNXR20687_i
   acetoacetate + L-3-aminobutanoyl-CoA(3-) <=> acetyl-CoA(4-) + (5S)-5-amino-3-oxohexanoic acid zwitterion  (intracellular)

347. MNXR62028_i, EC 2.3.1.9
   CoA + 2-methylacetoacetyl-CoA(4-) <=> acetyl-CoA(4-) + propanoyl-CoA  (intracellular)
   Genes: MetaCyc_GI27_1381_MONOMER or MetaCyc_GI27_1428_MONOMER or MetaCyc_GI27_1805_MONOMER or MetaCyc_GI27_2292_MONOMER or MetaCyc_GI27_3145_MONOMER or MetaCyc_GI27_3154_MONOMER

348. MNXR61478_i, EC 2.3.3.5
   H2O + oxaloacetate + propanoyl-CoA <=> H(+) + CoA + (2S,3S)-2-methylcitrate(3-)  (intracellular)
   Genes: MetaCyc_GI27_105_MONOMER

349. MNXR63834_i, EC 2.3.1.176
   CoA + 3α,7α-dihydroxy-24-oxo-5β-cholestanoyl CoA <=> chenodeoxycholoyl-CoA + propanoyl-CoA  (intracellular)
   Genes: MetaCyc_GI27_337_MONOMER

350. MNXR61505_i, EC 2.3.1.176
   CoA + 3alpha,7alpha,12alpha-trihydroxy-24-oxo-5beta-cholestan-26-oyl-CoA(4-) <=> choloyl-CoA + propanoyl-CoA  (intracellular)
   Genes: MetaCyc_GI27_337_MONOMER

351. MNXR62625_i, EC 2.3.1.9
   CoA + β-ketovaleryl-CoA <=> acetyl-CoA(4-) + propanoyl-CoA  (intracellular)
   Genes: MetaCyc_GI27_1381_MONOMER or MetaCyc_GI27_1428_MONOMER or MetaCyc_GI27_1805_MONOMER or MetaCyc_GI27_2292_MONOMER or MetaCyc_GI27_3145_MONOMER or MetaCyc_GI27_3154_MONOMER

352. MNXR62031_i, EC 4.1.1.41
   H(+) + (S)-methylmalonyl-CoA <=> CO(2) + propanoyl-CoA  (intracellular)
   Genes: MetaCyc_GI27_1308_MONOMER or MetaCyc_GI27_1445_MONOMER or MetaCyc_GI27_3264_MONOMER

353. MNXR63861_i, EC 2.8.3.-
   propionate + succinyl-CoA <=> succinate(2-) + propanoyl-CoA  (intracellular)
   Genes: MetaCyc_GI27_3497_MONOMER

354. MNXR63862_i, EC 4.1.1.41
   H(+) + (R)-methylmalonyl-CoA <=> CO(2) + propanoyl-CoA  (intracellular)
   Genes: MetaCyc_GI27_1308_MONOMER or MetaCyc_GI27_1445_MONOMER or MetaCyc_GI27_3264_MONOMER